toyocamycin biosynthesis in an organism or community that the file does not name
Subsystem of Prokaryote_Universal (emmamglass/reconstructor), a genome-scale metabolic model of an organism or community that the file does not name. It holds 5 reactions.
The model file names no subsystems; reactions are grouped by the subsystem or pathway that their identifiers have in BiGG, VMH, KEGG or MetaCyc, so a group may be only a fragment of its pathway.

reaction | equation | compartment | EC | gene rule | PMID
RXN-12150 | PRPP + 7-Cyano-7-deazaguanine -> PPi + H+ + 5-phospho-alpha-D-ribose-1-preQ0 | cytosol | 2.4.2.- | - | -
5-phospho-alpha-D-ribose-1-preQ0 reductase | NADPH + 2 H+ + 5-phospho-alpha-D-ribose-1-preQ0 -> NADP + NH3 + [(1R,2R,3S,4S)-4-{5-cyano-4-oxo-3H-pyrrolo[2,3-d]pyrimidin-7-yl}-2,3-dihydroxycyclopentyl]methyl phosphate | cytosol | 1.7.1.- | - | -
succinylo-toyocamycin phosphate synthase | GTP + L-Aspartate + [(1R,2R,3S,4S)-4-{5-cyano-4-oxo-3H-pyrrolo[2,3-d]pyrimidin-7-yl}-2,3-dihydroxycyclopentyl]methyl phosphate -> Phosphate + GDP + 2 H+ + 2-({5-cyano-7-[(1S,2S,3R,4R)-2,3-dihydroxy-4-[(phosphonatooxy)methyl]cyclopentyl]-3H,4H-pyrrolo[2,3-d]pyrimidin-4-yl}amino)butanedioate | cytosol | 6.3.4.- | - | -
succinylo-toyocamycin phosphate lyase | 2-({5-cyano-7-[(1S,2S,3R,4R)-2,3-dihydroxy-4-[(phosphonatooxy)methyl]cyclopentyl]-3H,4H-pyrrolo[2,3-d]pyrimidin-4-yl}amino)butanedioate <-> Fumarate + toyocamycin phosphate | cytosol | 4.3.2.- | - | -
toyocamycin phosphate phosphatase | H2O + toyocamycin phosphate <-> Phosphate + ahygroscopin-B | cytosol | 3.1.3.- | - | -